Peptidoglycan biosynthesis - Streptomyces sp. BRB040
KEGG pathway stbr00550
Organism: Streptomyces sp. BRB040 (Prokaryotes > Bacteria > Actinomycetota > Streptomyces)
Projected from a reference pathway through KEGG orthologs, so not all of it need apply to this organism.
Only part of this genome's gene assignments is listed here.
Class: Metabolism > Glycan biosynthesis and metabolism

## Reactions
* UDP-N-acetylmuramate => UDP-N-acetylmuramoyl-L-alanine. ATP + UDP-N-acetylmuramate + L-Alanine <=> ADP + Orthophosphate + UDP-N-acetylmuramoyl-L-alanine (R03193, EC 6.3.2.8). Catalysed by UDP-N-acetylmuramate--alanine ligase: murC (ABDE16_08110).
* UDP-N-acetylmuramoyl-L-alanine => UDP-N-acetylmuramoyl-L-alanyl-D-glutamate. ATP + UDP-N-acetylmuramoyl-L-alanine + D-Glutamate <=> ADP + Orthophosphate + UDP-N-acetylmuramoyl-L-alanyl-D-glutamate (R02783, EC 6.3.2.9). Catalysed by UDP-N-acetylmuramoylalanine--D-glutamate ligase: murD (ABDE16_26715).
* UDP-N-acetylmuramoyl-L-alanyl-gamma-D-glutamyl-L-lysine + D-Alanyl-D-alanine => UDPMurNAc(oyl-L-Ala-D-gamma-Glu-L-Lys-D-Ala-D-Ala). ATP + UDP-N-acetylmuramoyl-L-alanyl-gamma-D-glutamyl-L-lysine + D-Alanyl-D-alanine <=> ADP + Orthophosphate + UDPMurNAc(oyl-L-Ala-D-gamma-Glu-L-Lys-D-Ala-D-Ala) (R04573, EC 6.3.2.10). Catalysed by UDP-N-acetylmuramoyl-tripeptide--D-alanyl-D-alanine ligase: murF (ABDE16_26705).
* UDPMurNAc(oyl-L-Ala-D-gamma-Glu-L-Lys-D-Ala-D-Ala) + di-trans,poly-cis-Undecaprenyl phosphate => MurAc(oyl-L-Ala-D-gamma-Glu-L-Lys-D-Ala-D-Ala)-diphospho-undecaprenol. UDPMurNAc(oyl-L-Ala-D-gamma-Glu-L-Lys-D-Ala-D-Ala) + di-trans,poly-cis-Undecaprenyl phosphate <=> UMP + MurAc(oyl-L-Ala-D-gamma-Glu-L-Lys-D-Ala-D-Ala)-diphospho-undecaprenol (R05629, EC 2.7.8.13). Catalysed by phospho-N-acetylmuramoyl-pentapeptide-transferase: mraY (ABDE16_26710).
* MurAc(oyl-L-Ala-D-gamma-Glu-L-Lys-D-Ala-D-Ala)-diphospho-undecaprenol => Undecaprenyl-diphospho-N-acetylmuramoyl-(N-acetylglucosamine)-L-alanyl-gamma-D-glutamyl-L-lysyl-D-alanyl-D-alanine. MurAc(oyl-L-Ala-D-gamma-Glu-L-Lys-D-Ala-D-Ala)-diphospho-undecaprenol + UDP-N-acetyl-alpha-D-glucosamine <=> Undecaprenyl-diphospho-N-acetylmuramoyl-(N-acetylglucosamine)-L-alanyl-gamma-D-glutamyl-L-lysyl-D-alanyl-D-alanine + UDP (R05662, EC 2.4.1.227). Catalysed by UDP-N-acetylglucosamine--N-acetylmuramyl-(pentapeptide) pyrophosphoryl-undecaprenol N-acetylglucosamine transferase: murG (ABDE16_26725).
* UDP-N-acetylmuramoyl-L-alanyl-gamma-D-glutamyl-meso-2,6-diaminopimelate + D-Alanyl-D-alanine => UDP-N-acetylmuramoyl-L-alanyl-D-glutamyl-6-carboxy-L-lysyl-D-alanyl-D-alanine. ATP + UDP-N-acetylmuramoyl-L-alanyl-gamma-D-glutamyl-meso-2,6-diaminopimelate + D-Alanyl-D-alanine <=> ADP + Orthophosphate + UDP-N-acetylmuramoyl-L-alanyl-D-glutamyl-6-carboxy-L-lysyl-D-alanyl-D-alanine (R04617, EC 6.3.2.10). Catalysed by UDP-N-acetylmuramoyl-tripeptide--D-alanyl-D-alanine ligase: murF.
* UDP-N-acetylmuramoyl-L-alanyl-D-glutamyl-6-carboxy-L-lysyl-D-alanyl-D-alanine + di-trans,poly-cis-Undecaprenyl phosphate => Undecaprenyl-diphospho-N-acetylmuramoyl-L-alanyl-D-glutamyl-meso-2,6-diaminopimeloyl-D-alanyl-D-alanine. UDP-N-acetylmuramoyl-L-alanyl-D-glutamyl-6-carboxy-L-lysyl-D-alanyl-D-alanine + di-trans,poly-cis-Undecaprenyl phosphate <=> UMP + Undecaprenyl-diphospho-N-acetylmuramoyl-L-alanyl-D-glutamyl-meso-2,6-diaminopimeloyl-D-alanyl-D-alanine (R05630, EC 2.7.8.13). Catalysed by phospho-N-acetylmuramoyl-pentapeptide-transferase: mraY.
* Undecaprenyl-diphospho-N-acetylmuramoyl-L-alanyl-D-glutamyl-meso-2,6-diaminopimeloyl-D-alanyl-D-alanine => Undecaprenyl-diphospho-N-acetylmuramoyl-(N-acetylglucosamine)-L-alanyl-D-glutamyl-meso-2,6-diaminopimeloyl-D-alanyl-D-alanine. Undecaprenyl-diphospho-N-acetylmuramoyl-L-alanyl-D-glutamyl-meso-2,6-diaminopimeloyl-D-alanyl-D-alanine + UDP-N-acetyl-alpha-D-glucosamine <=> Undecaprenyl-diphospho-N-acetylmuramoyl-(N-acetylglucosamine)-L-alanyl-D-glutamyl-meso-2,6-diaminopimeloyl-D-alanyl-D-alanine + UDP (R05032, EC 2.4.1.227). Catalysed by UDP-N-acetylglucosamine--N-acetylmuramyl-(pentapeptide) pyrophosphoryl-undecaprenol N-acetylglucosamine transferase: murG.

## Other genes on the map
* ftsI (ABDE16_26695): cell division protein FtsI (penicillin-binding protein 3) [K03587; EC 3.4.16.4]
* ABDE16_11845: FtsW/RodA/SpoVE family cell cycle protein [K03588; EC 2.4.99.28]
* ABDE16_17810: FtsW/RodA/SpoVE family cell cycle protein [K03588; EC 2.4.99.28]
* ftsW (ABDE16_26720): (GenBank) putative lipid II flippase FtsW [K03588; EC 2.4.99.28]
* ABDE16_27910: penicillin-binding protein 2 [K05364]
* mrdA (ABDE16_24070): penicillin-binding protein 2 [K05515; EC 3.4.16.4]
* rodA (ABDE16_24075): peptidoglycan glycosyltransferase [K05837; EC 2.4.99.28]
* dacB (ABDE16_16585): D-alanyl-D-alanine carboxypeptidase/D-alanyl-D-alanine-endopeptidase [K07259; EC 3.4.16.4, 3.4.21.-]
